# Oxidative phosphorylation - Neisseria meningitidis 053442 (serogroup C)
KEGG pathway nmn00190
Organism: Neisseria meningitidis 053442 (serogroup C) (Prokaryotes > Bacteria > Betaproteobacteria > Neisseria)
Derived from the reference map by orthology, which does not show that the pathway is active here.
Class: Metabolism > Energy metabolism

Reactions
Succinate + Quinone => Fumarate + Hydroquinone. Quinone + Succinate <=> Hydroquinone + Fumarate (R02164, EC 1.3.5.1). Catalysed by succinate dehydrogenase flavoprotein subunit: sdhA (NMCC_0894); succinate dehydrogenase iron-sulfur subunit: sdhB (NMCC_0895); succinate dehydrogenase cytochrome b subunit: sdhC (NMCC_0892); succinate dehydrogenase membrane anchor subunit: sdhD (NMCC_0893).
Ubiquinone + NADH + H+ => Ubiquinol + NAD+. Ubiquinone + NADH + H+ + 4 H+ <=> Ubiquinol + NAD+ + 4 H+ (R11945, EC 7.1.1.2). Catalysed by NADH-quinone oxidoreductase subunit A: nuoA (NMCC_1905); NADH-quinone oxidoreductase subunit B: nuoB (NMCC_1904); NADH-quinone oxidoreductase subunit C: nuoC (NMCC_1903); NADH-quinone oxidoreductase subunit D: nuoD (NMCC_1902); NADH-quinone oxidoreductase subunit E: nuoE (NMCC_1901); NADH-quinone oxidoreductase subunit F: nuoF (NMCC_1900); NADH-quinone oxidoreductase subunit G: nuoG (NMCC_1898); NADH-quinone oxidoreductase subunit H: nuoH (NMCC_1897); NADH-quinone oxidoreductase subunit I: nuoI (NMCC_1896); NADH-quinone oxidoreductase subunit J: nuoJ (NMCC_1895); NADH-quinone oxidoreductase subunit K: nuoK (NMCC_1894); NADH-quinone oxidoreductase subunit L: nuoL (NMCC_1891); NADH-quinone oxidoreductase subunit M: nuoM (NMCC_1888); NADH-quinone oxidoreductase subunit N: nuoN (NMCC_1887).

Other genes on the map
fixN (NMCC_1638): cbb3-type cytochrome c oxidase subunit I [K00404; EC 7.1.1.9]
fixO (NMCC_1637): cbb3-type cytochrome c oxidase subunit II [K00405]
fixP (NMCC_1635): cb-type cytochrome c oxidase subunit III [K00406]
fixQ (NMCC_1636): cb-type cytochrome c oxidase subunit IV [K00407]
petA (NMCC_0133): ubiquinol-cytochrome c reductase iron-sulfur subunit [K00411; EC 7.1.1.8]
petB (NMCC_0134): cytochrome B [K00412]
petC (NMCC_0135): cytochrome C1 precursor [K00413]
ppk (NMCC_0320): polyphosphate kinase [K00937; EC 2.7.4.1]
ppa (NMCC_0589): inorganic pyrophosphatase [K01507; EC 3.6.1.1]
atpB (NMCC_0278): F0F1 ATP synthase subunit A [K02108]
atpF (NMCC_0280): F0F1 ATP synthase subunit B [K02109]
NMCC_1019: F-type H+-transporting ATPase subunit b [K02109]
atpE (NMCC_0279): F0F1 ATP synthase subunit C [K02110]
atpA (NMCC_0282): F0F1 ATP synthase subunit alpha [K02111; EC 7.1.2.2, 7.2.2.1]
atpD (NMCC_0284): F0F1 ATP synthase subunit beta [K02112; EC 7.1.2.2, 7.2.2.1]
atpH (NMCC_0281): F0F1 ATP synthase subunit delta [K02113]
atpC (NMCC_0285): F0F1 ATP synthase subunit epsilon [K02114]
atpG (NMCC_0283): F0F1 ATP synthase subunit gamma [K02115]

Compounds on the reference map, across all species
H2O; ATP; NAD+; NADH; Oxygen; ADP; Orthophosphate; Diphosphate; Succinate; FMN; H+; Fumarate; Ubiquinol; Ubiquinone; Cytochrome c; Triphosphate

Modules complete in this genome
Cytochrome c oxidase, cbb3-type (M00156)
NADH:quinone oxidoreductase, prokaryotes (M00144)
Succinate dehydrogenase, prokaryotes (M00149)
Cytochrome bc1 complex respiratory unit (M00151)
F-type ATPase, prokaryotes and chloroplasts (M00157)
